AGORA2 Stenotrophomonas maltophilia D457: Purine catabolism
Organism: Stenotrophomonas maltophilia D457
6 reactions and 12 genes.

1. 5aizc decarboxylase (5AIZCDC), EC 4.1.1.21
   5-amino-1-(5-phospho-D-ribosyl)imidazole-4-carboxylate + H+ => 5-amino-1-(5-phospho-D-ribosyl)imidazole + CO2  (cytosol)
   Genes: (g.25005.CDS.1425 and g.25005.CDS.1052) or g.25005.CDS.1052 or g.25005.CDS.1425

2. adenosine hydrolase (ADNUC), EC 3.2.2.8
   Adenosine + H2O => Adenine + D-ribose  (cytosol)
   Genes: (g.25005.CDS.3742 or g.25005.CDS.1339 or g.25005.CDS.3847 or g.25005.CDS.445) or (g.25005.CDS.2411 or g.25005.CDS.335)

3. 5-Nucleotidase (IMP) (NTD11), EC 3.1.3.5, 3.1.3.99
   H2O + IMP => Inosine + phosphate  (cytosol)
   Genes: g.25005.CDS.2872

4. Ureidoglycine aminohydrolase (URDGLYAH), EC 3.5.3.26
   H2O + Ureidoglycine <=> Ammonium + (-)-Ureidoglycolate  (cytosol)
   Genes: g.25005.CDS.1430

5. Xanthine phosphoribosyltransferase, reversible (XPPTr), EC 2.4.2.22, 2.4.2.8
   Diphosphate + Xanthosine 5-phosphate <=> 5-Phospho-alpha-D-ribose 1-diphosphate + Xanthine  (cytosol)
   Genes: g.25005.CDS.3130

6. Xanthine:NAD+ Oxidoreductase (r0502), EC 1.17.1.4
   H2O + NAD+ + Xanthine => H+ + NADH + Urate  (cytosol)
   Genes: g.25005.CDS.2324